AGORA2 Acinetobacter baumannii ANC 4097: Glycolysis/gluconeogenesis
Organism: Acinetobacter baumannii ANC 4097
25 reactions and 34 genes.

1. alcohol dehydrogenase (ethanol), EC 1.1.1.1, 1.1.1.71
   Ethanol + NAD+ ⇌ Acetaldehyde + H+ + NADH  (cytosol)
   Genes: F912_RS24800 or F912_RS17115 or F912_RS16845 or F912_RS20795
   Rhea 25293; KEGG R00754; MetaNetX MNXR95725

2. Aldehyde Dehydrogenase (Acetaldehyde, NAD), EC 1.2.1.3, 1.2.1.5
   Acetaldehyde + H2O + NAD+ → Acetate + 2 H+ + NADH  (cytosol)
   Genes: F912_RS19380 or F912_RS17130 or F912_RS13105 or F912_RS10460 or F912_RS19575 or F912_RS08105 or F912_RS11290
   Rhea 25297; KEGG R00710; MetaNetX MNXR95749

3. Acetyl Coenzyme A Synthetase, EC 6.2.1.1
   Acetate + ATP + CoA → Acetyl-CoA + AMP + Diphosphate  (cytosol)
   Genes: F912_RS23940
   Rhea 23179; KEGG R00235; MetaNetX MNXR95413

4. pyruvate dehydrogenase (dihydrolipoamide) reversible, EC 2.3.1.12
   S-Acetyldihydrolipoamide + CoA ⇌ Acetyl-CoA + dihydrolipoamide  (cytosol)
   Genes: F912_RS24030 or F912_RS14900
   MetaNetX MNXR55828

5. pyruvate dehydrogenase (dihydrolipoamide dehydrogenase), EC 1.8.1.4
   dihydrolipoamide + NAD+ → H+ + lipoamide + NADH  (cytosol)
   Genes: F912_RS22450 or F912_RS20715 or F912_RS14905
   MetaNetX MNXR55548

6. Thiamin diphosphate carboxylase
   Acetaldehyde + Thiamine diphosphate ⇌ Hydroxy ethyl Thiamin diphosphate  (cytosol)
   Genes: F912_RS19565
   MetaNetX MNXR73687

7. aldehyde dehydrogenase D glyceraldehyde NAD
   D-Glyceraldehyde + H2O + NAD+ → D-glycerate + 2 H+ + NADH  (cytosol)
   Genes: F912_RS17130 or F912_RS13105 or F912_RS10460 or F912_RS19380 or F912_RS11290 or F912_RS08105 or F912_RS19575

8. Enolase, EC 4.2.1.11
   D-Glycerate 2-phosphate ⇌ H2O + Phosphoenolpyruvate  (cytosol)
   Genes: 1217638.3.2117_3.peg
   Rhea 10167; KEGG R00658; MetaNetX MNXR97932

9. Pyruvate Kinase, EC 2.7.1.40
   ADP + H+ + Phosphoenolpyruvate → ATP + Pyruvate  (cytosol)
   Rhea 18160; KEGG R00200; MetaNetX MNXR103371

10. L-Lactate Dehydrogenase, EC 1.1.1.27
   L-lactate + NAD+ ⇌ H+ + NADH + Pyruvate  (cytosol)
   Genes: F912_RS06255
   Rhea 23447; KEGG R00703; MetaNetX MNXR101040

11. phosphoenolpyruvate synthase, EC 2.7.9.2
   ATP + H2O + Pyruvate → AMP + 2 H+ + Phosphoenolpyruvate + phosphate  (cytosol)
   Genes: F912_RS17455
   MetaNetX MNXR4414

12. fructose-1-phosphate kinase, EC 2.7.1.56
   ATP + D-Fructose 1-phosphate → ADP + D-Fructose 1,6-bisphosphate + H+  (cytosol)
   Genes: unknown gene and F912_RS16430
   MetaNetX MNXR2301

13. Fructose-Bisphosphate Aldolase, EC 4.1.2.13
   D-Fructose 1,6-bisphosphate ⇌ Dihydroxyacetone phosphate + Glyceraldehyde 3-phosphate  (cytosol)
   Genes: 1217638.3.1714_5.peg
   Rhea 14732; KEGG R01068; MetaNetX MNXR99459

14. Triose-Phosphate Isomerase, EC 5.3.1.1
   Dihydroxyacetone phosphate ⇌ Glyceraldehyde 3-phosphate  (cytosol)
   Genes: 1217638.3.356_45.peg
   KEGG R01015; MetaNetX MNXR104918

15. Glyceraldehyde-3-Phosphate Dehydrogenase, EC 1.2.1.12, 1.2.1.59
   Glyceraldehyde 3-phosphate + NAD+ + phosphate ⇌ 3-Phospho-D-glyceroyl phosphate + H+ + NADH  (cytosol)
   Genes: 1217638.3.1238_11.peg or 1217638.3.509_13.peg
   Rhea 10303; KEGG R01061; MetaNetX MNXR100040

16. D-Glyceraldehyde-3-phosphate:NADP+ oxidoreductase(phosphorylating), EC 1.2.1.13, 1.2.1.59
   Glyceraldehyde 3-phosphate + NADP+ + phosphate ⇌ 3-Phospho-D-glyceroyl phosphate + H+ + NADPH  (cytosol)
   Genes: 1217638.3.2872_15.peg or 1217638.3.509_13.peg
   MetaNetX MNXR50925

17. Phosphoglycerate Kinase, EC 2.7.2.3
   3-Phospho-D-glycerate + ATP ⇌ 3-Phospho-D-glyceroyl phosphate + ADP  (cytosol)
   Genes: 1217638.3.1712_30.peg
   Rhea 14804; KEGG R01512; MetaNetX MNXR102538

18. Fructose-Bisphosphatase, EC 3.1.3.11
   D-Fructose 1,6-bisphosphate + H2O → D-Fructose 6-phosphate + phosphate  (cytosol)
   Genes: 1217638.3.2932_8.peg
   MetaNetX MNXR99465

19. beta-D-Glucose 6-phosphate ketol-isomerase, EC 5.3.1.9
   beta-D-glucose 6-phosphate ⇌ D-Fructose 6-phosphate  (cytosol)
   Genes: F912_RS06230
   MetaNetX MNXR82946

20. Glucose-6-Phosphate Isomerase, EC 5.3.1.9
   D-Glucose 6-phosphate ⇌ D-Fructose 6-phosphate  (cytosol)
   Genes: 1217638.3.103_27.peg
   MetaNetX MNXR102535

21. Phosphoenolpyruvate Carboxykinase (GTP), EC 4.1.1.32
   GTP + Oxaloacetate → CO2 + GDP + Phosphoenolpyruvate  (cytosol)
   Genes: 1217638.3.3008_21.peg
   MetaNetX MNXR69652

22. Phosphofructokinase, EC 2.7.1.11
   ATP + D-Tagatose 6-phosphate → ADP + H+ + D-Tagatose 1,6-biphosphate  (cytosol)
   Genes: F912_RS16430 and unknown gene
   MetaNetX MNXR4173

23. Phosphoglycerate Mutase, EC 5.4.2.1, 5.4.2.11, 5.4.2.12
   D-Glycerate 2-phosphate ⇌ 3-Phospho-D-glycerate  (cytosol)
   Genes: 1217638.3.267_34.peg
   Rhea 15904; KEGG R01518; MetaNetX MNXR102547

24. Phosphoglucomutase, EC 5.4.2.2, 5.4.2.5, 5.4.2.8
   D-Glucose 1-phosphate ⇌ D-Glucose 6-phosphate  (cytosol)
   Genes: F912_RS10000
   KEGG R08639; MetaNetX MNXR102548

25. alpha-D-Glucose 6-phosphate ketol-isomerase, EC 5.3.1.9
   D-Glucose 6-phosphate ⇌ beta-D-glucose 6-phosphate  (cytosol)
   Genes: F912_RS06230
   MetaNetX MNXR69084

Genes: F912_RS23940, F912_RS24800, F912_RS17115, F912_RS16845, F912_RS20795, F912_RS19380, F912_RS17130, F912_RS13105, F912_RS10460, F912_RS19575, F912_RS08105, F912_RS11290, 1217638.3.2117_3.peg, 1217638.3.1714_5.peg, 1217638.3.2932_8.peg, F912_RS16430, F912_RS06230, 1217638.3.1238_11.peg, 1217638.3.509_13.peg, 1217638.3.2872_15.peg, F912_RS06255, F912_RS24030, F912_RS14900, F912_RS22450, F912_RS20715, F912_RS14905, 1217638.3.3008_21.peg, 1217638.3.103_27.peg, 1217638.3.1712_30.peg, 1217638.3.267_34.peg, F912_RS10000, F912_RS17455, F912_RS19565, 1217638.3.356_45.peg